Biosynthesis of amino acids - Halomonas piscis
KEGG pathway hpis01230
Organism: Halomonas piscis (Prokaryotes > Bacteria > other Gammaproteobacteria > Halomonas)
The steps and any description are KEGG's general ones. This genome's genes are matched to them by orthology.
Class: Pathway map

[Valine/isoleucine biosynthesis, pyruvate => valine / 2-oxobutanoate => isoleucine (module M00019, complete in this genome)]
(1) Pyruvate => (S)-2-Acetolactate. (S)-2-Acetolactate + CO2 <=> 2 Pyruvate (R00226, EC 2.2.1.6). Catalysed by acetolactate synthase I/II/III large subunit: P1P91_02725, P1P91_14540; acetolactate synthase I/III small subunit: ilvN (P1P91_02730).
(2) (S)-2-Acetolactate <=> 3-Hydroxy-3-methyl-2-oxobutanoic acid (R05071, EC 1.1.1.86). Catalysed by ketol-acid reductoisomerase: ilvC (P1P91_13610).
(3) 3-Hydroxy-3-methyl-2-oxobutanoic acid => (R)-2,3-Dihydroxy-3-methylbutanoate. (R)-2,3-Dihydroxy-3-methylbutanoate + NADP+ <=> 3-Hydroxy-3-methyl-2-oxobutanoic acid + NADPH + H+ (R04440, EC 1.1.1.86). Catalysed by ketol-acid reductoisomerase: ilvC.
  Alternative to steps 2-3: (S)-2-Acetolactate => (R)-2,3-Dihydroxy-3-methylbutanoate. (R)-2,3-Dihydroxy-3-methylbutanoate + NADP+ <=> (S)-2-Acetolactate + NADPH + H+ (R04439, EC 1.1.1.86). Catalysed by ketol-acid reductoisomerase: ilvC.
(4) (R)-2,3-Dihydroxy-3-methylbutanoate => 3-Methyl-2-oxobutanoic acid. (R)-2,3-Dihydroxy-3-methylbutanoate <=> 3-Methyl-2-oxobutanoic acid + H2O (R04441, EC 4.2.1.9). Catalysed by dihydroxy-acid dehydratase: ilvD (P1P91_05180).
(5) 3-Methyl-2-oxobutanoic acid <=> L-Valine. L-Valine + 2-Oxoglutarate <=> 3-Methyl-2-oxobutanoic acid + L-Glutamate (R01214, EC 2.6.1.42). Catalysed by branched-chain amino acid aminotransferase: P1P91_03720.
(6) New starting compound: 2-Oxobutanoate => (S)-2-Aceto-2-hydroxybutanoate. Pyruvate + 2-Oxobutanoate <=> (S)-2-Aceto-2-hydroxybutanoate + CO2 (R08648, EC 2.2.1.6). Catalysed by acetolactate synthase I/II/III large subunit: P1P91_02725, P1P91_14540; acetolactate synthase I/III small subunit: ilvN.
(7) (S)-2-Aceto-2-hydroxybutanoate <=> (R)-3-Hydroxy-3-methyl-2-oxopentanoate (R05069, EC 1.1.1.86). Catalysed by ketol-acid reductoisomerase: ilvC.
(8) (R)-3-Hydroxy-3-methyl-2-oxopentanoate => (R)-2,3-Dihydroxy-3-methylpentanoate. (R)-2,3-Dihydroxy-3-methylpentanoate + NADP+ <=> (R)-3-Hydroxy-3-methyl-2-oxopentanoate + NADPH + H+ (R05068, EC 1.1.1.86). Catalysed by ketol-acid reductoisomerase: ilvC.
(9) (R)-2,3-Dihydroxy-3-methylpentanoate => (S)-3-Methyl-2-oxopentanoic acid. (R)-2,3-Dihydroxy-3-methylpentanoate <=> (S)-3-Methyl-2-oxopentanoic acid + H2O (R05070, EC 4.2.1.9). Catalysed by dihydroxy-acid dehydratase: ilvD.
(10) (S)-3-Methyl-2-oxopentanoic acid <=> L-Isoleucine. L-Isoleucine + 2-Oxoglutarate <=> (S)-3-Methyl-2-oxopentanoic acid + L-Glutamate (R02199, EC 2.6.1.42). Catalysed by branched-chain amino acid aminotransferase: P1P91_03720.

[Lysine biosynthesis, succinyl-DAP pathway, aspartate => lysine (module M00016, complete in this genome)]
(1) L-Aspartate => 4-Phospho-L-aspartate. ATP + L-Aspartate <=> ADP + 4-Phospho-L-aspartate (R00480, EC 2.7.2.4). Catalysed by aspartate kinase: P1P91_11710.
(2) 4-Phospho-L-aspartate => L-Aspartate 4-semialdehyde. L-Aspartate 4-semialdehyde + Orthophosphate + NADP+ <=> 4-Phospho-L-aspartate + NADPH + H+ (R02291, EC 1.2.1.11). Catalysed by aspartate-semialdehyde dehydrogenase: asd (P1P91_09465).
(3) L-Aspartate 4-semialdehyde => (2S,4S)-4-Hydroxy-2,3,4,5-tetrahydrodipicolinate. L-Aspartate 4-semialdehyde + Pyruvate <=> (2S,4S)-4-Hydroxy-2,3,4,5-tetrahydrodipicolinate + H2O (R10147, EC 4.3.3.7). Catalysed by 4-hydroxy-tetrahydrodipicolinate synthase: dapA (P1P91_12630), dapA (P1P91_13055).
(4) (2S,4S)-4-Hydroxy-2,3,4,5-tetrahydrodipicolinate => 2,3,4,5-Tetrahydrodipicolinate. 2,3,4,5-Tetrahydrodipicolinate + NAD+ + H2O <=> (2S,4S)-4-Hydroxy-2,3,4,5-tetrahydrodipicolinate + NADH + H+ (R04198, EC 1.17.1.8). Catalysed by 4-hydroxy-tetrahydrodipicolinate reductase: dapB (P1P91_02780). Alternatively: 2,3,4,5-Tetrahydrodipicolinate + NADP+ + H2O <=> (2S,4S)-4-Hydroxy-2,3,4,5-tetrahydrodipicolinate + NADPH + H+ (R04199, EC 1.17.1.8). Catalysed by 4-hydroxy-tetrahydrodipicolinate reductase: dapB.
(5) 2,3,4,5-Tetrahydrodipicolinate => N-Succinyl-2-L-amino-6-oxoheptanedioate. Succinyl-CoA + 2,3,4,5-Tetrahydrodipicolinate + H2O <=> CoA + N-Succinyl-2-L-amino-6-oxoheptanedioate (R04365, EC 2.3.1.117). Catalysed by 2,3,4,5-tetrahydropyridine-2,6-dicarboxylate N-succinyltransferase: dapD (P1P91_03510).
(6) N-Succinyl-2-L-amino-6-oxoheptanedioate => N-Succinyl-LL-2,6-diaminoheptanedioate. N-Succinyl-LL-2,6-diaminoheptanedioate + 2-Oxoglutarate <=> N-Succinyl-2-L-amino-6-oxoheptanedioate + L-Glutamate (R04475, EC 2.6.1.17). Catalysed by acetylornithine/N-succinyldiaminopimelate aminotransferase: P1P91_04955.
(7) N-Succinyl-LL-2,6-diaminoheptanedioate => LL-2,6-Diaminoheptanedioate. N-Succinyl-LL-2,6-diaminoheptanedioate + H2O <=> Succinate + LL-2,6-Diaminoheptanedioate (R02734, EC 3.5.1.18). Catalysed by succinyl-diaminopimelate desuccinylase: dapE (P1P91_03505).
(8) LL-2,6-Diaminoheptanedioate <=> meso-2,6-Diaminoheptanedioate (R02735, EC 5.1.1.7). Catalysed by diaminopimelate epimerase: dapF (P1P91_01585).
(9) meso-2,6-Diaminoheptanedioate => L-Lysine. meso-2,6-Diaminoheptanedioate <=> L-Lysine + CO2 (R00451, EC 4.1.1.20). Catalysed by diaminopimelate decarboxylase: lysA (P1P91_01580).

[Shikimate pathway, phosphoenolpyruvate + erythrose-4P => chorismate (module M00022, complete in this genome)]
(1) Phosphoenolpyruvate + D-Erythrose 4-phosphate => 2-Dehydro-3-deoxy-D-arabino-heptonate 7-phosphate. Phosphoenolpyruvate + D-Erythrose 4-phosphate + H2O <=> 2-Dehydro-3-deoxy-D-arabino-heptonate 7-phosphate + Orthophosphate (R01826, EC 2.5.1.54). Catalysed by 3-deoxy-7-phosphoheptulonate synthase: P1P91_03645, P1P91_07410.
(2) 2-Dehydro-3-deoxy-D-arabino-heptonate 7-phosphate => 3-Dehydroquinate. 2-Dehydro-3-deoxy-D-arabino-heptonate 7-phosphate <=> 3-Dehydroquinate + Orthophosphate (R03083, EC 4.2.3.4). Catalysed by 3-dehydroquinate synthase: aroB (P1P91_11785).
(3) 3-Dehydroquinate => 3-Dehydroshikimate. 3-Dehydroquinate <=> 3-Dehydroshikimate + H2O (R03084, EC 4.2.1.10). Catalysed by 3-dehydroquinate dehydratase II: aroQ (P1P91_01540).
(4) 3-Dehydroshikimate => Shikimate. Shikimate + NADP+ <=> 3-Dehydroshikimate + NADPH + H+ (R02413, EC 1.1.1.25). Catalysed by shikimate dehydrogenase: aroE (P1P91_03935).
(5) Shikimate => Shikimate 3-phosphate. ATP + Shikimate <=> ADP + Shikimate 3-phosphate (R02412, EC 2.7.1.71). Catalysed by shikimate kinase: aroK (P1P91_11790).
(6) Shikimate 3-phosphate => 5-O-(1-Carboxyvinyl)-3-phosphoshikimate. Phosphoenolpyruvate + Shikimate 3-phosphate <=> Orthophosphate + 5-O-(1-Carboxyvinyl)-3-phosphoshikimate (R03460, EC 2.5.1.19). Catalysed by cyclohexadieny/prephenate dehydrogenase / 3-phosphoshikimate 1-carboxyvinyltransferase: P1P91_08855.
(7) 5-O-(1-Carboxyvinyl)-3-phosphoshikimate => Chorismate. 5-O-(1-Carboxyvinyl)-3-phosphoshikimate <=> Chorismate + Orthophosphate (R01714, EC 4.2.3.5). Catalysed by chorismate synthase: aroC (P1P91_10775).

[Histidine biosynthesis, PRPP => histidine (module M00026, complete in this genome)]
(1) 5-Phospho-alpha-D-ribose 1-diphosphate => 1-(5-Phospho-D-ribosyl)-ATP. 1-(5-Phospho-D-ribosyl)-ATP + Diphosphate <=> ATP + 5-Phospho-alpha-D-ribose 1-diphosphate (R01071, EC 2.4.2.17). Catalysed by ATP phosphoribosyltransferase: hisG (P1P91_06955); ATP phosphoribosyltransferase regulatory subunit: P1P91_06740.
(2) 1-(5-Phospho-D-ribosyl)-ATP => Phosphoribosyl-AMP. 1-(5-Phospho-D-ribosyl)-ATP + H2O <=> Phosphoribosyl-AMP + Diphosphate (R04035, EC 3.6.1.31). Catalysed by phosphoribosyl-ATP pyrophosphohydrolase: P1P91_12805.
(3) Phosphoribosyl-AMP => 5-(5-Phospho-D-ribosylaminoformimino)-1-(5-phosphoribosyl)-imidazole-4-carboxamide. Phosphoribosyl-AMP + H2O <=> 5-(5-Phospho-D-ribosylaminoformimino)-1-(5-phosphoribosyl)-imidazole-4-carboxamide (R04037, EC 3.5.4.19). Catalysed by phosphoribosyl-AMP cyclohydrolase: hisI (P1P91_08380).
(4) 5-(5-Phospho-D-ribosylaminoformimino)-1-(5-phosphoribosyl)-imidazole-4-carboxamide <=> N-(5'-Phospho-D-1'-ribulosylformimino)-5-amino-1-(5''-phospho-D-ribosyl)-4-imidazolecarboxamide (R04640, EC 5.3.1.16). Catalysed by phosphoribosylformimino-5-aminoimidazole carboxamide ribotide isomerase: hisA (P1P91_03090).
(5) N-(5'-Phospho-D-1'-ribulosylformimino)-5-amino-1-(5''-phospho-D-ribosyl)-4-imidazolecarboxamide => D-erythro-1-(Imidazol-4-yl)glycerol 3-phosphate. N-(5'-Phospho-D-1'-ribulosylformimino)-5-amino-1-(5''-phospho-D-ribosyl)-4-imidazolecarboxamide + L-Glutamine <=> D-erythro-1-(Imidazol-4-yl)glycerol 3-phosphate + 1-(5'-Phosphoribosyl)-5-amino-4-imidazolecarboxamide + L-Glutamate (R04558, EC 4.3.2.10). Catalysed by imidazole glycerol-phosphate synthase subunit HisF: hisF (P1P91_03085); imidazole glycerol-phosphate synthase subunit HisH: hisH (P1P91_03095).
(6) D-erythro-1-(Imidazol-4-yl)glycerol 3-phosphate => 3-(Imidazol-4-yl)-2-oxopropyl phosphate. D-erythro-1-(Imidazol-4-yl)glycerol 3-phosphate <=> 3-(Imidazol-4-yl)-2-oxopropyl phosphate + H2O (R03457, EC 4.2.1.19). Catalysed by imidazoleglycerol-phosphate dehydratase: hisB (P1P91_03100).
(7) 3-(Imidazol-4-yl)-2-oxopropyl phosphate => L-Histidinol phosphate. L-Histidinol phosphate + 2-Oxoglutarate <=> 3-(Imidazol-4-yl)-2-oxopropyl phosphate + L-Glutamate (R03243, EC 2.6.1.9). Catalysed by histidinol-phosphate aminotransferase: hisC (P1P91_03045), P1P91_11980.
(8) L-Histidinol phosphate => L-Histidinol. Reaction R03013. No gene is listed for this step.
(9) L-Histidinol => L-Histidinal. L-Histidinol + NAD+ <=> L-Histidinal + NADH + H+ (R03012, EC 1.1.1.23). Catalysed by histidinol dehydrogenase: hisD (P1P91_06960).
(10) L-Histidinal => L-Histidine. L-Histidinal + H2O + NAD+ <=> L-Histidine + NADH + H+ (R01163, EC 1.1.1.23). Catalysed by histidinol dehydrogenase: hisD.

[Tryptophan biosynthesis, chorismate => tryptophan (module M00023, complete in this genome)]
(1) Chorismate => Anthranilate. Chorismate + Ammonia <=> Anthranilate + Pyruvate + H2O (R00985, EC 4.1.3.27). Catalysed by anthranilate synthase component I: trpE (P1P91_10420); anthranilate synthase component II: P1P91_10350. Alternatively: Chorismate + L-Glutamine <=> Anthranilate + Pyruvate + L-Glutamate (R00986, EC 4.1.3.27). Catalysed by anthranilate synthase component I: trpE; anthranilate synthase component II: P1P91_10350.
(2) Anthranilate => N-(5-Phospho-D-ribosyl)anthranilate. N-(5-Phospho-D-ribosyl)anthranilate + Diphosphate <=> Anthranilate + 5-Phospho-alpha-D-ribose 1-diphosphate (R01073, EC 2.4.2.18). Catalysed by anthranilate phosphoribosyltransferase: trpD (P1P91_10345).
(3) N-(5-Phospho-D-ribosyl)anthranilate <=> 1-(2-Carboxyphenylamino)-1-deoxy-D-ribulose 5-phosphate (R03509, EC 5.3.1.24). Catalysed by phosphoribosylanthranilate isomerase: P1P91_09450.
(4) 1-(2-Carboxyphenylamino)-1-deoxy-D-ribulose 5-phosphate => Indoleglycerol phosphate. 1-(2-Carboxyphenylamino)-1-deoxy-D-ribulose 5-phosphate <=> Indoleglycerol phosphate + CO2 + H2O (R03508, EC 4.1.1.48). Catalysed by indole-3-glycerol phosphate synthase: trpC (P1P91_10340).
(5) Indoleglycerol phosphate => L-Tryptophan. L-Serine + Indoleglycerol phosphate <=> L-Tryptophan + D-Glyceraldehyde 3-phosphate + H2O (R02722, EC 4.2.1.20). Catalysed by tryptophan synthase alpha chain: trpA (P1P91_09440); tryptophan synthase beta chain: trpB (P1P91_09445).

[Ornithine biosynthesis, glutamate => ornithine (module M00028, complete in this genome)]
(1) L-Glutamate => N-Acetyl-L-glutamate. Acetyl-CoA + L-Glutamate <=> CoA + N-Acetyl-L-glutamate (R00259, EC 2.3.1.1). Catalysed by glutamate N-acetyltransferase / amino-acid N-acetyltransferase: argJ (P1P91_07145); amino-acid N-acetyltransferase: argA (P1P91_11565).
(2) N-Acetyl-L-glutamate => N-Acetyl-L-glutamate 5-phosphate. ATP + N-Acetyl-L-glutamate <=> ADP + N-Acetyl-L-glutamate 5-phosphate (R02649, EC 2.7.2.8). Catalysed by acetylglutamate kinase: argB (P1P91_03450).
(3) N-Acetyl-L-glutamate 5-phosphate => N-Acetyl-L-glutamate 5-semialdehyde. N-Acetyl-L-glutamate 5-semialdehyde + Orthophosphate + NADP+ <=> N-Acetyl-L-glutamate 5-phosphate + NADPH + H+ (R03443, EC 1.2.1.38). Catalysed by N-acetyl-gamma-glutamyl-phosphate reductase: argC (P1P91_00560).
(4) N-Acetyl-L-glutamate 5-semialdehyde => N-Acetylornithine. N-Acetylornithine + 2-Oxoglutarate <=> N-Acetyl-L-glutamate 5-semialdehyde + L-Glutamate (R02283, EC 2.6.1.11). Catalysed by acetylornithine/N-succinyldiaminopimelate aminotransferase: P1P91_04955.
(5) N-Acetylornithine => L-Ornithine. N-Acetylornithine + H2O <=> Acetate + L-Ornithine (R00669, EC 3.5.1.16). Catalysed by acetylornithine deacetylase: argE (P1P91_02510), argE (P1P91_05030). Alternatively: N-Acetylornithine + L-Glutamate <=> L-Ornithine + N-Acetyl-L-glutamate (R02282, EC 2.3.1.35). Catalysed by glutamate N-acetyltransferase / amino-acid N-acetyltransferase: argJ.

[Glycolysis, core module involving three-carbon compounds (module M00002, complete in this genome)]
(1) Glycerone phosphate <=> D-Glyceraldehyde 3-phosphate. D-Glyceraldehyde 3-phosphate <=> Glycerone phosphate (R01015, EC 5.3.1.1). Catalysed by triosephosphate isomerase (TIM): tpiA (P1P91_02835).
(2) D-Glyceraldehyde 3-phosphate <=> 3-Phospho-D-glyceroyl phosphate. D-Glyceraldehyde 3-phosphate + Orthophosphate + NAD+ <=> 3-Phospho-D-glyceroyl phosphate + NADH + H+ (R01061, EC 1.2.1.12). Catalysed by glyceraldehyde 3-phosphate dehydrogenase (phosphorylating): P1P91_09580.
(3) 3-Phospho-D-glyceroyl phosphate <=> 3-Phospho-D-glycerate. ATP + 3-Phospho-D-glycerate <=> ADP + 3-Phospho-D-glyceroyl phosphate (R01512, EC 2.7.2.3). Catalysed by phosphoglycerate kinase: P1P91_14635.
(4) 3-Phospho-D-glycerate <=> 2-Phospho-D-glycerate. 2-Phospho-D-glycerate <=> 3-Phospho-D-glycerate (R01518, EC 5.4.2.12). Catalysed by 2,3-bisphosphoglycerate-independent phosphoglycerate mutase: gpmI (P1P91_14720).
(5) 2-Phospho-D-glycerate <=> Phosphoenolpyruvate. 2-Phospho-D-glycerate <=> Phosphoenolpyruvate + H2O (R00658, EC 4.2.1.11). Catalysed by enolase 1/2/3: eno (P1P91_11750).
(6) Phosphoenolpyruvate => Pyruvate. ATP + Pyruvate <=> ADP + Phosphoenolpyruvate (R00200, EC 2.7.1.40). Catalysed by pyruvate kinase: pyk (P1P91_14250).

[Threonine biosynthesis, aspartate => homoserine => threonine (module M00018, complete in this genome)]
(1) L-Aspartate => 4-Phospho-L-aspartate. Reaction R00480 (P1P91_11710), as in step 1 of module M00016.
(2) 4-Phospho-L-aspartate => L-Aspartate 4-semialdehyde. Reaction R02291 (asd), as in step 2 of module M00016.
(3) L-Aspartate 4-semialdehyde => L-Homoserine. L-Homoserine + NAD+ <=> L-Aspartate 4-semialdehyde + NADH + H+ (R01773, EC 1.1.1.3). Catalysed by homoserine dehydrogenase: P1P91_03305. Alternatively: L-Homoserine + NADP+ <=> L-Aspartate 4-semialdehyde + NADPH + H+ (R01775, EC 1.1.1.3). Catalysed by homoserine dehydrogenase: P1P91_03305.
(4) L-Homoserine => O-Phospho-L-homoserine. ATP + L-Homoserine <=> ADP + O-Phospho-L-homoserine (R01771, EC 2.7.1.39). Catalysed by homoserine kinase type II: P1P91_03165.
(5) O-Phospho-L-homoserine => L-Threonine. O-Phospho-L-homoserine + H2O <=> L-Threonine + Orthophosphate (R01466, EC 4.2.3.1). Catalysed by threonine synthase: thrC (P1P91_03310).

[Pentose phosphate pathway, non-oxidative phase, fructose-6P => ribose-5P (module M00007, complete in this genome)]
(1) D-Fructose 6-phosphate + D-Glyceraldehyde 3-phosphate <=> D-Erythrose 4-phosphate + D-Xylulose 5-phosphate (R01067, EC 2.2.1.1). Catalysed by transketolase: tkt (P1P91_14615).
(2) D-Erythrose 4-phosphate + D-Fructose 6-phosphate <=> Sedoheptulose 7-phosphate + D-Glyceraldehyde 3-phosphate. Sedoheptulose 7-phosphate + D-Glyceraldehyde 3-phosphate <=> D-Erythrose 4-phosphate + D-Fructose 6-phosphate (R08575, EC 2.2.1.2). Catalysed by transaldolase: tal (P1P91_10090).
(3) Sedoheptulose 7-phosphate + D-Glyceraldehyde 3-phosphate <=> D-Ribose 5-phosphate + D-Xylulose 5-phosphate (R01641, EC 2.2.1.1). Catalysed by transketolase: tkt.
(4) D-Xylulose 5-phosphate <=> D-Ribulose 5-phosphate. D-Ribulose 5-phosphate <=> D-Xylulose 5-phosphate (R01529, EC 5.1.3.1). Catalysed by ribulose-phosphate 3-epimerase: rpe (P1P91_10430).
(5) D-Ribulose 5-phosphate <=> D-Ribose 5-phosphate. D-Ribose 5-phosphate <=> D-Ribulose 5-phosphate (R01056, EC 5.3.1.6). Catalysed by ribose 5-phosphate isomerase A: rpiA (P1P91_14950).

[Citrate cycle, first carbon oxidation, oxaloacetate => 2-oxoglutarate (module M00010, complete in this genome)]
(1) Oxaloacetate + Acetyl-CoA => Citrate. Citrate + CoA <=> Acetyl-CoA + H2O + Oxaloacetate (R00351, EC 2.3.3.1, 2.3.3.5). Catalysed by citrate synthase: gltA (P1P91_11255); 2-methylcitrate synthase: prpC (P1P91_10275).
(2) Citrate => Isocitrate. Citrate <=> cis-Aconitate + H2O (R01325, EC 4.2.1.3). Catalysed by aconitate hydratase: acnA (P1P91_02675), P1P91_11840; aconitate hydratase 2 / 2-methylisocitrate dehydratase: acnB (P1P91_07755). Then: Isocitrate <=> cis-Aconitate + H2O (R01900, EC 4.2.1.3). Catalysed by aconitate hydratase: acnA, P1P91_11840; aconitate hydratase 2 / 2-methylisocitrate dehydratase: acnB. Alternatively: Citrate <=> Isocitrate (R01324, EC 4.2.1.3). Catalysed by aconitate hydratase: acnA, P1P91_11840; aconitate hydratase 2 / 2-methylisocitrate dehydratase: acnB.
(3) Isocitrate => 2-Oxoglutarate. Isocitrate + NADP+ <=> Oxalosuccinate + NADPH + H+ (R01899, EC 1.1.1.42). Catalysed by isocitrate dehydrogenase: icd (P1P91_11100). Then: Oxalosuccinate <=> 2-Oxoglutarate + CO2 (R00268, EC 1.1.1.42). Catalysed by isocitrate dehydrogenase: icd. Alternatively: Isocitrate + NADP+ <=> 2-Oxoglutarate + CO2 + NADPH + H+ (R00267, EC 1.1.1.42). Catalysed by isocitrate dehydrogenase: icd. Alternatively: Isocitrate + NAD+ <=> 2-Oxoglutarate + CO2 + NADH + H+ (R00709, EC 1.1.1.41). Catalysed by isocitrate dehydrogenase (NAD+): P1P91_12010.

[Serine biosynthesis, glycerate-3P => serine (module M00020, complete in this genome)]
(1) 3-Phospho-D-glycerate <=> 3-Phosphonooxypyruvate. 3-Phospho-D-glycerate + NAD+ <=> 3-Phosphonooxypyruvate + NADH + H+ (R01513, EC 1.1.1.95). Catalysed by D-3-phosphoglycerate dehydrogenase / 2-oxoglutarate reductase: serA (P1P91_01905).
(2) 3-Phosphonooxypyruvate <=> O-Phospho-L-serine. O-Phospho-L-serine + 2-Oxoglutarate <=> 3-Phosphonooxypyruvate + L-Glutamate (R04173, EC 2.6.1.52). Catalysed by phosphoserine aminotransferase: serC (P1P91_08865).
(3) O-Phospho-L-serine => L-Serine. O-Phospho-L-serine + H2O <=> L-Serine + Orthophosphate (R00582, EC 3.1.3.3). Catalysed by phosphoserine phosphatase: serB (P1P91_06545).

[Proline biosynthesis, glutamate => proline (module M00015, complete in this genome)]
(1) L-Glutamate => L-Glutamyl 5-phosphate. ATP + L-Glutamate <=> ADP + L-Glutamyl 5-phosphate (R00239, EC 2.7.2.11). Catalysed by glutamate 5-kinase: proB (P1P91_02560).
(2) L-Glutamyl 5-phosphate => L-Glutamate 5-semialdehyde. L-Glutamate 5-semialdehyde + Orthophosphate + NADP+ <=> L-Glutamyl 5-phosphate + NADPH + H+ (R03313, EC 1.2.1.41). Catalysed by glutamate-5-semialdehyde dehydrogenase: P1P91_09675.
(3) L-Glutamate 5-semialdehyde => (S)-1-Pyrroline-5-carboxylate. L-Glutamate 5-semialdehyde <=> (S)-1-Pyrroline-5-carboxylate + H2O (R03314). Non-enzymatic.
(4) (S)-1-Pyrroline-5-carboxylate => L-Proline. L-Proline + NADP+ <=> (S)-1-Pyrroline-5-carboxylate + NADPH + H+ (R01251, EC 1.5.1.2). Catalysed by pyrroline-5-carboxylate reductase: proC (P1P91_03000).

[Arginine biosynthesis, ornithine => arginine (module M00844, complete in this genome)]
(1) Carbamoyl phosphate + L-Ornithine => L-Citrulline. Carbamoyl phosphate + L-Ornithine <=> Orthophosphate + L-Citrulline (R01398, EC 2.1.3.3). Catalysed by ornithine carbamoyltransferase: argF (P1P91_10180).
(2) L-Citrulline + L-Aspartate => N-(L-Arginino)succinate. ATP + L-Citrulline + L-Aspartate <=> AMP + Diphosphate + N-(L-Arginino)succinate (R01954, EC 6.3.4.5). Catalysed by argininosuccinate synthase: P1P91_08955.
(3) N-(L-Arginino)succinate => L-Arginine + Fumarate. N-(L-Arginino)succinate <=> Fumarate + L-Arginine (R01086, EC 4.3.2.1). Catalysed by argininosuccinate lyase: argH (P1P91_01570).

[Methionine biosynthesis, aspartate => homoserine => methionine (module M00017, partly present)]
(1) L-Aspartate => 4-Phospho-L-aspartate. Reaction R00480 (P1P91_11710), as in step 1 of module M00016.
(2) 4-Phospho-L-aspartate => L-Aspartate 4-semialdehyde. Reaction R02291 (asd), as in step 2 of module M00016.
(3) L-Aspartate 4-semialdehyde => L-Homoserine. Reaction R01773 (P1P91_03305), as in step 3 of module M00018. Alternatively: Reaction R01775 (P1P91_03305), as in step 3 of module M00018.
(4) L-Homoserine => O-Succinyl-L-homoserine. Succinyl-CoA + L-Homoserine <=> CoA + O-Succinyl-L-homoserine (R01777, EC 2.3.1.46). Catalysed by homoserine O-acetyltransferase/O-succinyltransferase: P1P91_02990.
(5) O-Succinyl-L-homoserine => L-Cystathionine. Reaction R03260. No gene is listed for this step.
(6) From the product of step 3: L-Homoserine => O-Phospho-L-homoserine. Reaction R01771 (P1P91_03165), as in step 4 of module M00018.
(7) O-Phospho-L-homoserine => L-Cystathionine. Reaction R13363. No gene is listed for this step.
(8) L-Cystathionine => L-Homocysteine. L-Cystathionine + H2O <=> L-Homocysteine + Ammonia + Pyruvate (R01286, EC 4.4.1.13). Catalysed by cysteine-S-conjugate beta-lyase: P1P91_13535.
(9) L-Homocysteine => L-Methionine. 5-Methyltetrahydrofolate + L-Homocysteine <=> Tetrahydrofolate + L-Methionine (R00946, EC 2.1.1.13). Catalysed by 5-methyltetrahydrofolate--homocysteine methyltransferase: metH (P1P91_08215). Alternatively: 5-Methyltetrahydropteroyltri-L-glutamate + L-Homocysteine <=> Tetrahydropteroyltri-L-glutamate + L-Methionine (R04405, EC 2.1.1.14). Catalysed by 5-methyltetrahydropteroyltriglutamate--homocysteine methyltransferase: P1P91_04590, metE (P1P91_12835).

[Isoleucine biosynthesis, pyruvate => 2-oxobutanoate (module M00535, partly present)]
(1) Pyruvate => (R)-2-Methylmalate. Reaction R07399. No gene is listed for this step.
(2) (R)-2-Methylmalate => 2-Methylmaleate. (R)-2-Methylmalate <=> 2-Methylmaleate + H2O (R03896, EC 4.2.1.35). Catalysed by 3-isopropylmalate/(R)-2-methylmalate dehydratase large subunit: leuC (P1P91_09480); 3-isopropylmalate/(R)-2-methylmalate dehydratase small subunit: leuD (P1P91_09475).
(3) 2-Methylmaleate => D-erythro-3-Methylmalate. 2-Methylmaleate + H2O <=> D-erythro-3-Methylmalate (R03898, EC 4.2.1.35). Catalysed by 3-isopropylmalate/(R)-2-methylmalate dehydratase large subunit: leuC; 3-isopropylmalate/(R)-2-methylmalate dehydratase small subunit: leuD.
(4) D-erythro-3-Methylmalate => 2-Oxobutanoate. 2-Oxobutanoate + CO2 + NADH + H+ <=> D-erythro-3-Methylmalate + NAD+ (R00994, EC 1.1.1.85). Catalysed by 3-isopropylmalate dehydrogenase: leuB (P1P91_09470).

[Cysteine biosynthesis, methionine => cysteine (module M00609, partly present)]
(1) L-Methionine => S-Adenosyl-L-methionine. Orthophosphate + Diphosphate + S-Adenosyl-L-methionine <=> ATP + L-Methionine + H2O (R00177, EC 2.5.1.6). Catalysed by S-adenosylmethionine synthetase: metK (P1P91_14610).
(2) S-Adenosyl-L-methionine => S-Adenosyl-L-homocysteine. Reaction R10404. No gene is listed for this step.
(3) S-Adenosyl-L-homocysteine => S-Ribosyl-L-homocysteine. S-Adenosyl-L-homocysteine + H2O <=> S-Ribosyl-L-homocysteine + Adenine (R00194, EC 3.2.2.9). Catalysed by adenosylhomocysteine nucleosidase: mtnN (P1P91_08630).
(4) S-Ribosyl-L-homocysteine => L-Homocysteine. S-Ribosyl-L-homocysteine <=> (S)-4,5-Dihydroxypentane-2,3-dione + L-Homocysteine (R01291, EC 4.4.1.21). Catalysed by S-ribosylhomocysteine lyase: P1P91_12245.
(5) L-Homocysteine => L-Cystathionine. Reaction R10305. No gene is listed for this step.
(6) L-Cystathionine => L-Cysteine. Reaction R01001. No gene is listed for this step.

[Tyrosine biosynthesis, chorismate => arogenate => tyrosine (module M00040, partly present)]
(1) Chorismate <=> Prephenate (R01715, EC 5.4.99.5). Catalysed by chorismate mutase / prephenate dehydratase: pheA (P1P91_08860).
(2) Prephenate => L-Arogenate. Reaction R01731. No gene is listed for this step.
(3) L-Arogenate => L-Tyrosine. L-Arogenate + NAD+ <=> L-Tyrosine + CO2 + NADH + H+ (R00732, EC 1.3.1.43). Catalysed by cyclohexadieny/prephenate dehydrogenase / 3-phosphoshikimate 1-carboxyvinyltransferase: P1P91_08855.

[Formaldehyde assimilation, ribulose monophosphate pathway (module M00345, partly present)]
(1) D-Ribulose 5-phosphate + Formaldehyde <=> D-arabino-Hex-3-ulose 6-phosphate. Reaction R05338. No gene is listed for this step.
(2) D-arabino-Hex-3-ulose 6-phosphate <=> D-Fructose 6-phosphate. Reaction R05339. No gene is listed for this step.
(3) D-Fructose 6-phosphate <=> D-Fructose 1,6-bisphosphate. ATP + D-Fructose 6-phosphate <=> ADP + D-Fructose 1,6-bisphosphate (R00756, EC 2.7.1.11). Catalysed by ATP-dependent phosphofructokinase / diphosphate-dependent phosphofructokinase: P1P91_08965.
(4) D-Fructose 1,6-bisphosphate <=> D-Glyceraldehyde 3-phosphate. D-Fructose 1,6-bisphosphate <=> Glycerone phosphate + D-Glyceraldehyde 3-phosphate (R01068, EC 4.1.2.13). Catalysed by fructose-bisphosphate aldolase, class II: fba (P1P91_14640).

[Further reactions]
  N-Acetyl-L-citrulline => L-Citrulline. N-Acetyl-L-citrulline + H2O <=> Acetate + L-Citrulline (R09107, EC 3.5.1.16). Catalysed by acetylornithine deacetylase: argE.
  L-2-Amino-6-oxoheptanedioate => meso-2,6-Diaminoheptanedioate. meso-2,6-Diaminoheptanedioate + NADP+ + H2O <=> L-2-Amino-6-oxoheptanedioate + Ammonia + NADPH + H+ (R02755, EC 1.4.1.16). Catalysed by diaminopimelate dehydrogenase: P1P91_02530.
  L-Threonine => 2-Oxobutanoate. L-Threonine <=> 2-Oxobutanoate + Ammonia (R00996, EC 4.3.1.19). Catalysed by threonine dehydratase: ilvA (P1P91_04640), ilvA (P1P91_14770).
  Prephenate => Phenylpyruvate. Prephenate <=> Phenylpyruvate + H2O + CO2 (R01373, EC 4.2.1.51). Catalysed by chorismate mutase / prephenate dehydratase: pheA.
  Phenylpyruvate => L-Phenylalanine. L-Phenylalanine + 2-Oxoglutarate <=> Phenylpyruvate + L-Glutamate (R00694, EC 2.6.1.1, 2.6.1.9). Catalysed by aspartate aminotransferase: P1P91_09385; histidinol-phosphate aminotransferase: hisC, P1P91_11980.
  Prephenate => 3-(4-Hydroxyphenyl)pyruvate. Prephenate + NAD+ <=> 3-(4-Hydroxyphenyl)pyruvate + CO2 + NADH + H+ (R01728, EC 1.3.1.12). Catalysed by cyclohexadieny/prephenate dehydrogenase / 3-phosphoshikimate 1-carboxyvinyltransferase: P1P91_08855.
  3-(4-Hydroxyphenyl)pyruvate => L-Tyrosine. L-Tyrosine + 2-Oxoglutarate <=> 3-(4-Hydroxyphenyl)pyruvate + L-Glutamate (R00734, EC 2.6.1.1, 2.6.1.9). Catalysed by aspartate aminotransferase: P1P91_09385; histidinol-phosphate aminotransferase: hisC, P1P91_11980.
  L-Arogenate => L-Phenylalanine. L-Arogenate <=> L-Phenylalanine + H2O + CO2 (R00691, EC 4.2.1.51). Catalysed by chorismate mutase / prephenate dehydratase: pheA.
  L-Serine => O-Acetyl-L-serine. L-Serine + Acetyl-CoA <=> O-Acetyl-L-serine + CoA (R00586, EC 2.3.1.30). Catalysed by serine O-acetyltransferase: cysE (P1P91_04140).
  D-Ribose 5-phosphate => 5-Phospho-alpha-D-ribose 1-diphosphate. ATP + D-Ribose 5-phosphate <=> AMP + 5-Phospho-alpha-D-ribose 1-diphosphate (R01049, EC 2.7.6.1). Catalysed by ribose-phosphate pyrophosphokinase: P1P91_10700.
  L-Aspartate 4-semialdehyde => L-2,4-Diaminobutanoate. L-Glutamate + L-Aspartate 4-semialdehyde <=> 2-Oxoglutarate + L-2,4-Diaminobutanoate (R06977, EC 2.6.1.76). Catalysed by diaminobutyrate-2-oxoglutarate transaminase: ectB (P1P91_08410).
  3-Methyl-2-oxobutanoic acid => alpha-Isopropylmalate. alpha-Isopropylmalate + CoA <=> Acetyl-CoA + 3-Methyl-2-oxobutanoic acid + H2O (R01213, EC 2.3.3.13). Catalysed by 2-isopropylmalate synthase: leuA (P1P91_06580).
  alpha-Isopropylmalate => (2R,3S)-3-Isopropylmalate. (2R,3S)-3-Isopropylmalate <=> alpha-Isopropylmalate (R10170, EC 4.2.1.33). Catalysed by 3-isopropylmalate/(R)-2-methylmalate dehydratase large subunit: leuC; 3-isopropylmalate/(R)-2-methylmalate dehydratase small subunit: leuD.
  (2R,3S)-3-Isopropylmalate => 4-Methyl-2-oxopentanoate. (2R,3S)-3-Isopropylmalate + NAD+ <=> 4-Methyl-2-oxopentanoate + CO2 + NADH + H+ (R10052, EC 1.1.1.85). Catalysed by 3-isopropylmalate dehydrogenase: leuB.
  L-Aspartate <=> Oxaloacetate. L-Aspartate + 2-Oxoglutarate <=> Oxaloacetate + L-Glutamate (R00355, EC 2.6.1.1). Catalysed by aspartate aminotransferase: P1P91_09385.
  L-Glutamate => L-Glutamine. ATP + L-Glutamate + Ammonia <=> ADP + Orthophosphate + L-Glutamine (R00253, EC 6.3.1.2). Catalysed by glutamine synthetase: glnA (P1P91_02485).
  L-Threonine <=> Glycine. L-Threonine <=> Glycine + Acetaldehyde (R00751, EC 4.1.2.48). Catalysed by threonine aldolase: ltaE (P1P91_11485).
  Glycine <=> L-Serine. 5,10-Methylenetetrahydrofolate + Glycine + H2O <=> Tetrahydrofolate + L-Serine (R00945, EC 2.1.2.1). Catalysed by glycine hydroxymethyltransferase: P1P91_05685.
  L-Serine => Pyruvate. L-Serine <=> Pyruvate + Ammonia (R00220, EC 4.3.1.19). Catalysed by threonine dehydratase: ilvA.
  2-Oxoglutarate <=> L-Glutamate. L-Alanine + 2-Oxoglutarate <=> Pyruvate + L-Glutamate (R00258, EC 2.6.1.2). Catalysed by alanine-synthesizing transaminase: P1P91_11000.
  (S)-1-Pyrroline-5-carboxylate => L-Proline. L-Proline + NAD+ <=> (S)-1-Pyrroline-5-carboxylate + NADH + H+ (R01248, EC 1.5.1.2). Catalysed by pyrroline-5-carboxylate reductase: proC.
  O-Acetyl-L-serine => S-Sulfo-L-cysteine. O-Acetyl-L-serine + Thiosulfate <=> S-Sulfo-L-cysteine + Acetate (R03132, EC 2.5.1.144). Catalysed by S-sulfo-L-cysteine synthase (O-acetyl-L-serine-dependent): cysM (P1P91_07470).
  L-Histidinol => L-Histidine. L-Histidinol + 2 NAD+ + H2O <=> L-Histidine + 2 NADH + 2 H+ (R01158, EC 1.1.1.23). Catalysed by histidinol dehydrogenase: hisD.
  L-Leucine <=> 4-Methyl-2-oxopentanoate. L-Leucine + 2-Oxoglutarate <=> 4-Methyl-2-oxopentanoate + L-Glutamate (R01090, EC 2.6.1.42). Catalysed by branched-chain amino acid aminotransferase: P1P91_03720.

[Modules complete in this genome]
  Lysine biosynthesis, DAP dehydrogenase pathway, aspartate => lysine (M00526)
  Valine/isoleucine biosynthesis, pyruvate => valine / 2-oxobutanoate => isoleucine (M00019)
  Serine biosynthesis, glycerate-3P => serine (M00020)
  Shikimate pathway, phosphoenolpyruvate + erythrose-4P => chorismate (M00022)
  Tryptophan biosynthesis, chorismate => tryptophan (M00023)
  Histidine biosynthesis, PRPP => histidine (M00026)
  Ornithine biosynthesis, glutamate => ornithine (M00028)
  Ectoine biosynthesis, aspartate => ectoine (M00033)
  Citrate cycle, first carbon oxidation, oxaloacetate => 2-oxoglutarate (M00010)
  Glycolysis, core module involving three-carbon compounds (M00002)
  PRPP biosynthesis, ribose-5P => PRPP (M00005)
  Pentose phosphate pathway, non-oxidative phase, fructose-6P => ribose-5P (M00007)
  Proline biosynthesis, glutamate => proline (M00015)
  Lysine biosynthesis, succinyl-DAP pathway, aspartate => lysine (M00016)
  Threonine biosynthesis, aspartate => homoserine => threonine (M00018)
  Isoleucine biosynthesis, threonine => 2-oxobutanoate => isoleucine (M00570)
  Leucine biosynthesis, 2-oxoisovalerate => 2-oxoisocaproate (M00432)
  Arginine biosynthesis, ornithine => arginine (M00844)
